Pathway: Protein processing in endoplasmic reticulum - Burkholderia pseudomallei NAU35A-3
KEGG pathway bpsa04141
Organism: Burkholderia pseudomallei NAU35A-3 (Prokaryotes > Bacteria > Betaproteobacteria > Burkholderia)
The steps and any description are KEGG's general ones. This genome's genes are matched to them by orthology.
Class: Genetic Information Processing > Folding, sorting and degradation

Genes
- BBU_1100: histidine kinase-, DNA gyrase B-, and HSP90-like ATPase family protein [K04079]
- BBU_2642: hsp20/alpha crystallin family protein [K13993]
- BBU_3701: hsp20/alpha crystallin family protein [K13993]
- BBU_871: hsp20/alpha crystallin family protein [K13993]
- BBU_872: hsp20/alpha crystallin family protein [K13993]
